Lactococcus lactis subsp. lactis Il1403 (jmcamza/biotech-strains-gems): Cell Envelope Biosynthesis
Organism: Lactococcus lactis
108 reactions and 35 genes.
The model file names no subsystems; reactions are grouped by the subsystem or pathway that their identifiers have in BiGG, VMH, KEGG or MetaCyc, so a group may be only a fragment of its pathway.

1. 3-oxoacyl-[acyl-carrier-protein] reductase (n-C4:0), EC 1.1.1.100
   Acetoacetyl-ACP + H+ + Nicotinamide adenine dinucleotide phosphate - reduced <-> (3R)-3-Hydroxyacyl-[acyl-carrier protein] + Nicotinamide adenine dinucleotide phosphate  (cytosol)
   Genes: NP_266304.1 or NP_266930.1 or NP_266950.1 or NP_267685.1 or NP_267943.1

2. 3-hydroxyacyl-[acyl-carrier-protein] dehydratase (n-C4:0), EC 4.2.1.58
   (3R)-3-Hydroxyacyl-[acyl-carrier protein] -> But-2-enoyl-[acyl-carrier protein] + H2O  (cytosol)
   Genes: NP_266721.1

3. Enoyl-[acyl-carrier-protein] reductase (NADH) (n-C4:0), EC 2.3.1.-
   But-2-enoyl-[acyl-carrier protein] + H+ + Nicotinamide adenine dinucleotide - reduced -> Butyryl-ACP (n-C4:0ACP) + Nicotinamide adenine dinucleotide  (cytosol)
   Genes: NP_266722.1 or NP_267944.1

4. 3-oxoacyl-[acyl-carrier-protein] synthase (n-C6:0), EC 2.3.1.86
   Butyryl-ACP (n-C4:0ACP) + H+ + Malonyl-[acyl-carrier protein] -> 3-Oxohexanoyl-[acyl-carrier protein] + Acyl carrier protein + CO2  (cytosol)
   Genes: NP_266931.1

5. 3-oxoacyl-[acyl-carrier-protein] reductase (n-C6:0), EC 2.3.1.86
   3-Oxohexanoyl-[acyl-carrier protein] + H+ + Nicotinamide adenine dinucleotide phosphate - reduced <-> (R)-3-Hydroxyhexanoyl-[acyl-carrier protein] + Nicotinamide adenine dinucleotide phosphate  (cytosol)
   Genes: NP_266304.1 or NP_266930.1 or NP_266950.1 or NP_267685.1 or NP_267943.1

6. 3-hydroxyacyl-[acyl-carrier-protein] dehydratase (n-C6:0), EC 4.2.1.59
   (R)-3-Hydroxyhexanoyl-[acyl-carrier protein] -> H2O + Trans-Hex-2-enoyl-[acyl-carrier protein]  (cytosol)
   Genes: NP_266721.1

7. Enoyl-[acyl-carrier-protein] reductase (NADH) (n-C6:0), EC 2.3.1.-
   H+ + Nicotinamide adenine dinucleotide - reduced + Trans-Hex-2-enoyl-[acyl-carrier protein] -> Hexanoyl-ACP (n-C6:0ACP) + Nicotinamide adenine dinucleotide  (cytosol)
   Genes: NP_266722.1 or NP_267944.1

8. 3-oxoacyl-[acyl-carrier-protein] synthase (n-C8:0), EC 2.3.1.86
   H+ + Hexanoyl-ACP (n-C6:0ACP) + Malonyl-[acyl-carrier protein] -> 3-Oxooctanoyl-[acyl-carrier protein] + Acyl carrier protein + CO2  (cytosol)
   Genes: NP_266931.1

9. 3-oxoacyl-[acyl-carrier-protein] reductase (n-C8:0), EC 2.3.1.86
   3-Oxooctanoyl-[acyl-carrier protein] + H+ + Nicotinamide adenine dinucleotide phosphate - reduced <-> (R)-3-Hydroxyoctanoyl-[acyl-carrier protein] + Nicotinamide adenine dinucleotide phosphate  (cytosol)
   Genes: NP_266304.1 or NP_266930.1 or NP_266950.1 or NP_267685.1 or NP_267943.1

10. 3-hydroxyacyl-[acyl-carrier-protein] dehydratase (n-C8:0), EC 4.2.1.59
   (R)-3-Hydroxyoctanoyl-[acyl-carrier protein] -> H2O + Trans-Oct-2-enoyl-[acyl-carrier protein]  (cytosol)
   Genes: NP_266721.1

11. Enoyl-[acyl-carrier-protein] reductase (NADH) (n-C8:0), EC 2.3.1.-
   H+ + Nicotinamide adenine dinucleotide - reduced + Trans-Oct-2-enoyl-[acyl-carrier protein] -> Nicotinamide adenine dinucleotide + Octanoyl-ACP (n-C8:0ACP)  (cytosol)
   Genes: NP_266722.1 or NP_267944.1

12. 3-oxoacyl-[acyl-carrier-protein] synthase (n-C10:0), EC 2.3.1.86
   H+ + Malonyl-[acyl-carrier protein] + Octanoyl-ACP (n-C8:0ACP) -> 3-Oxodecanoyl-[acyl-carrier protein] + Acyl carrier protein + CO2  (cytosol)
   Genes: NP_266931.1

13. 3-oxoacyl-[acyl-carrier-protein] reductase (n-C10:0), EC 2.3.1.86
   3-Oxodecanoyl-[acyl-carrier protein] + H+ + Nicotinamide adenine dinucleotide phosphate - reduced <-> (R)-3-Hydroxydecanoyl-[acyl-carrier protein] + Nicotinamide adenine dinucleotide phosphate  (cytosol)
   Genes: NP_266304.1 or NP_266930.1 or NP_266950.1 or NP_267685.1 or NP_267943.1

14. 3-hydroxyacyl-[acyl-carrier-protein] dehydratase (n-C10:0), EC 4.2.1.59
   (R)-3-Hydroxydecanoyl-[acyl-carrier protein] -> H2O + Trans-Dec-2-enoyl-[acyl-carrier protein]  (cytosol)
   Genes: NP_266721.1

15. Enoyl-[acyl-carrier-protein] reductase (NADH) (n-C10:0), EC 2.3.1.-
   H+ + Nicotinamide adenine dinucleotide - reduced + Trans-Dec-2-enoyl-[acyl-carrier protein] -> Decanoyl-ACP (n-C10:0ACP) + Nicotinamide adenine dinucleotide  (cytosol)
   Genes: NP_266722.1 or NP_267944.1

16. 3-oxoacyl-[acyl-carrier-protein] synthase (n-C12:0), EC 2.3.1.86
   Decanoyl-ACP (n-C10:0ACP) + H+ + Malonyl-[acyl-carrier protein] -> 3-Oxododecanoyl-[acyl-carrier protein] + Acyl carrier protein + CO2  (cytosol)
   Genes: NP_266931.1

17. 3-oxoacyl-[acyl-carrier-protein] reductase (n-C12:0), EC 2.3.1.86
   3-Oxododecanoyl-[acyl-carrier protein] + H+ + Nicotinamide adenine dinucleotide phosphate - reduced <-> (R)-3-Hydroxydodecanoyl-[acyl-carrier protein] + Nicotinamide adenine dinucleotide phosphate  (cytosol)
   Genes: NP_266304.1 or NP_266930.1 or NP_266950.1 or NP_267685.1 or NP_267943.1

18. 3-hydroxyacyl-[acyl-carrier-protein] dehydratase (n-C12:0), EC 4.2.1.59
   (R)-3-Hydroxydodecanoyl-[acyl-carrier protein] -> H2O + Trans-Dodec-2-enoyl-[acyl-carrier protein]  (cytosol)
   Genes: NP_266721.1

19. Enoyl-[acyl-carrier-protein] reductase (NADH) (n-C12:0), EC 2.3.1.-
   H+ + Nicotinamide adenine dinucleotide - reduced + Trans-Dodec-2-enoyl-[acyl-carrier protein] -> Dodecanoyl-ACP (n-C12:0ACP) + Nicotinamide adenine dinucleotide  (cytosol)
   Genes: NP_266722.1 or NP_267944.1

20. 3-oxoacyl-[acyl-carrier-protein] synthase (n-C14:0), EC 2.3.1.86
   Dodecanoyl-ACP (n-C12:0ACP) + H+ + Malonyl-[acyl-carrier protein] -> 3-Oxotetradecanoyl-[acyl-carrier protein] + Acyl carrier protein + CO2  (cytosol)
   Genes: NP_266931.1

21. 3-oxoacyl-[acyl-carrier-protein] reductase (n-C14:0), EC 2.3.1.86
   3-Oxotetradecanoyl-[acyl-carrier protein] + H+ + Nicotinamide adenine dinucleotide phosphate - reduced <-> (R)-3-Hydroxytetradecanoyl-[acyl-carrier protein] + Nicotinamide adenine dinucleotide phosphate  (cytosol)
   Genes: NP_266304.1 or NP_266930.1 or NP_266950.1 or NP_267685.1 or NP_267943.1

22. 3-hydroxyacyl-[acyl-carrier-protein] dehydratase (n-C14:0), EC 4.2.1.59
   (R)-3-Hydroxytetradecanoyl-[acyl-carrier protein] -> H2O + Trans-Tetradec-2-enoyl-[acyl-carrier protein]  (cytosol)
   Genes: NP_266721.1

23. Enoyl-[acyl-carrier-protein] reductase (NADH) (n-C14:0), EC 2.3.1.-
   H+ + Nicotinamide adenine dinucleotide - reduced + Trans-Tetradec-2-enoyl-[acyl-carrier protein] -> Myristoyl-ACP (n-C14:0ACP) + Nicotinamide adenine dinucleotide  (cytosol)
   Genes: NP_266722.1 or NP_267944.1

24. 3-oxoacyl-[acyl-carrier-protein] synthase (n-C16:0), EC 2.3.1.86
   H+ + Malonyl-[acyl-carrier protein] + Myristoyl-ACP (n-C14:0ACP) -> 3-Oxohexadecanoyl-[acyl-carrier protein] + Acyl carrier protein + CO2  (cytosol)
   Genes: NP_266931.1

25. 3-oxoacyl-[acyl-carrier-protein] reductase (n-C16:0), EC 2.3.1.86
   3-Oxohexadecanoyl-[acyl-carrier protein] + H+ + Nicotinamide adenine dinucleotide phosphate - reduced <-> R-3-hydroxypalmitoyl-[acyl-carrier protein] + Nicotinamide adenine dinucleotide phosphate  (cytosol)
   Genes: NP_266304.1 or NP_266930.1 or NP_266950.1 or NP_267685.1 or NP_267943.1

26. 3-hydroxyacyl-[acyl-carrier-protein] dehydratase (n-C16:0), EC 4.2.1.59
   R-3-hydroxypalmitoyl-[acyl-carrier protein] -> H2O + Trans-Hexadec-2-enoyl-[acyl-carrier protein]  (cytosol)
   Genes: NP_266721.1

27. Enoyl-[acyl-carrier-protein] reductase (NADH) (n-C16:0), EC 1.3.1.9
   H+ + Nicotinamide adenine dinucleotide - reduced + Trans-Hexadec-2-enoyl-[acyl-carrier protein] -> Nicotinamide adenine dinucleotide + Palmitoyl-ACP (n-C16:0ACP)  (cytosol)
   Genes: NP_266722.1 or NP_267944.1

28. 3-oxoacyl-[acyl-carrier-protein] synthase (n-C18:0), EC 2.3.1.41
   H+ + Malonyl-[acyl-carrier protein] + Palmitoyl-ACP (n-C16:0ACP) -> 3-Oxooctadecanoyl-[acyl-carrier protein] + Acyl carrier protein + CO2  (cytosol)
   Genes: NP_266931.1

29. 3-oxoacyl-[acyl-carrier-protein] reductase (n-C18:0), EC 1.1.1.100
   3-Oxooctadecanoyl-[acyl-carrier protein] + H+ + Nicotinamide adenine dinucleotide phosphate - reduced <-> (R)-3-Hydroxyoctadecanoyl-[acyl-carrier protein] + Nicotinamide adenine dinucleotide phosphate  (cytosol)
   Genes: NP_266304.1 or NP_266930.1 or NP_266950.1 or NP_267685.1 or NP_267943.1

30. 3-hydroxyacyl-[acyl-carrier-protein] dehydratase (n-C18:0), EC 4.2.1.61
   (R)-3-Hydroxyoctadecanoyl-[acyl-carrier protein] -> H2O + Trans-octadec-2-enoyl-[acyl-carrier protein]  (cytosol)
   Genes: NP_266721.1

31. Enoyl-[acyl-carrier-protein] reductase (NADH) (n-C18:0), EC 1.3.1.9
   H+ + Nicotinamide adenine dinucleotide - reduced + Trans-octadec-2-enoyl-[acyl-carrier protein] -> Nicotinamide adenine dinucleotide + Octadecanoyl-ACP (n-C18:0ACP)  (cytosol)
   Genes: NP_266722.1 or NP_267944.1

32. Enoyl-[acyl-carrier-protein] reductase (NADPH) (n-C18:0), EC 1.3.1.10
   H+ + Nicotinamide adenine dinucleotide phosphate - reduced + Trans-octadec-2-enoyl-[acyl-carrier protein] -> Nicotinamide adenine dinucleotide phosphate + Octadecanoyl-ACP (n-C18:0ACP)  (cytosol)
   Genes: NP_266722.1

33. Acyl-[acyl-carrier-protein] synthetase  (n-C16:1)
   Acyl carrier protein + ATP + Hexadecenoate (n-C16:1) -> AMP + Cis-hexadec-9-enoyl-[acyl-carrier protein] (n-C16:1) + Diphosphate  (cytosol)

34. 3-oxoacyl-[acyl-carrier-protein] synthase (n-C18:1), EC 2.3.1.179
   H+ + Cis-hexadec-9-enoyl-[acyl-carrier protein] (n-C16:1) + Malonyl-[acyl-carrier protein] -> 3-oxo-cis-vacc-11-enoyl-[acyl-carrier protein] + Acyl carrier protein + CO2  (cytosol)
   Genes: NP_266931.1

35. 3-oxoacyl-[acyl-carrier-protein] reductase (n-C18:1), EC 1.1.1.100
   3-oxo-cis-vacc-11-enoyl-[acyl-carrier protein] + H+ + Nicotinamide adenine dinucleotide phosphate - reduced -> (R)-3-hydroxy-cis-vacc-11-enoyl-[acyl-carrier protein] + Nicotinamide adenine dinucleotide phosphate  (cytosol)
   Genes: NP_266304.1 or NP_266930.1 or NP_266950.1 or NP_267685.1 or NP_267943.1

36. 3-hydroxyacyl-[acyl-carrier-protein] dehydratase (n-C18:1), EC 4.2.1.61
   (R)-3-hydroxy-cis-vacc-11-enoyl-[acyl-carrier protein] -> H2O + Trans-3-cis-11-vacceoyl-[acyl-carrier protein]  (cytosol)
   Genes: NP_266721.1

37. Enoyl-[acyl-carrier-protein] reductase (NADH) (n-C18:1), EC 1.3.1.9
   H+ + Nicotinamide adenine dinucleotide - reduced + Trans-3-cis-11-vacceoyl-[acyl-carrier protein] -> Nicotinamide adenine dinucleotide + Cis-octadec-11-enoyl-[acyl-carrier protein] (n-C18:1)  (cytosol)
   Genes: NP_266722.1 or NP_267944.1

38. Enoyl-[acyl-carrier-protein] reductase (NADPH) (n-C18:1), EC 1.3.1.10
   H+ + Nicotinamide adenine dinucleotide phosphate - reduced + Trans-3-cis-11-vacceoyl-[acyl-carrier protein] -> Nicotinamide adenine dinucleotide phosphate + Cis-octadec-11-enoyl-[acyl-carrier protein] (n-C18:1)  (cytosol)
   Genes: NP_266722.1

39. Enoyl-[acyl-carrier-protein] reductase (NADPH) (n-C16:0), EC 1.3.1.10
   H+ + Nicotinamide adenine dinucleotide phosphate - reduced + Trans-Hexadec-2-enoyl-[acyl-carrier protein] -> Nicotinamide adenine dinucleotide phosphate + Palmitoyl-ACP (n-C16:0ACP)  (cytosol)
   Genes: NP_266722.1

40. Enoyl-[acyl-carrier-protein] reductase (NADPH) (n-C14:0), EC 2.3.1.86
   H+ + Nicotinamide adenine dinucleotide phosphate - reduced + Trans-Tetradec-2-enoyl-[acyl-carrier protein] -> Myristoyl-ACP (n-C14:0ACP) + Nicotinamide adenine dinucleotide phosphate  (cytosol)
   Genes: NP_266722.1

41. Enoyl-[acyl-carrier-protein] reductase (NADPH) (n-C12:0), EC 2.3.1.86
   H+ + Nicotinamide adenine dinucleotide phosphate - reduced + Trans-Dodec-2-enoyl-[acyl-carrier protein] -> Dodecanoyl-ACP (n-C12:0ACP) + Nicotinamide adenine dinucleotide phosphate  (cytosol)
   Genes: NP_266722.1

42. Enoyl-[acyl-carrier-protein] reductase (NADPH) (n-C10:0), EC 2.3.1.86
   H+ + Nicotinamide adenine dinucleotide phosphate - reduced + Trans-Dec-2-enoyl-[acyl-carrier protein] -> Decanoyl-ACP (n-C10:0ACP) + Nicotinamide adenine dinucleotide phosphate  (cytosol)
   Genes: NP_266722.1

43. Trans-2-decenoyl-ACP isomerase
   Trans-Dec-2-enoyl-[acyl-carrier protein] <-> Cis-dec-3-enoyl-[acyl-carrier protein] (n-C10:1)  (cytosol)

44. 3-oxoacyl-[acyl-carrier-protein] synthase (n-C12:1), EC 2.3.1.41
   Cis-dec-3-enoyl-[acyl-carrier protein] (n-C10:1) + H+ + Malonyl-[acyl-carrier protein] -> 3-oxo-cis-dodec-5-enoyl-[acyl-carrier protein] + Acyl carrier protein + CO2  (cytosol)
   Genes: NP_266931.1

45. 3-oxoacyl-[acyl-carrier-protein] reductase (n-C12:1), EC 1.1.1.100
   3-oxo-cis-dodec-5-enoyl-[acyl-carrier protein] + H+ + Nicotinamide adenine dinucleotide phosphate - reduced -> (R)-3-hydroxy-cis-dodec-5-enoyl-[acyl-carrier protein] + Nicotinamide adenine dinucleotide phosphate  (cytosol)
   Genes: NP_266304.1 or NP_266930.1 or NP_266950.1 or NP_267685.1 or NP_267943.1

46. 3-hydroxyacyl-[acyl-carrier-protein] dehydratase (n-C12:1), EC 4.2.1.61
   (R)-3-hydroxy-cis-dodec-5-enoyl-[acyl-carrier protein] -> H2O + Trans-3-cis-5-dodecenoyl-[acyl-carrier protein]  (cytosol)
   Genes: NP_266721.1

47. Enoyl-[acyl-carrier-protein] reductase (NADH) (n-C12:1), EC 1.3.1.9
   H+ + Nicotinamide adenine dinucleotide - reduced + Trans-3-cis-5-dodecenoyl-[acyl-carrier protein] -> Cis-dodec-5-enoyl-[acyl-carrier protein] (n-C12:1) + Nicotinamide adenine dinucleotide  (cytosol)
   Genes: NP_266722.1 or NP_267944.1

48. 3-oxoacyl-[acyl-carrier-protein] synthase (n-C14:1), EC 2.3.1.41
   Cis-dodec-5-enoyl-[acyl-carrier protein] (n-C12:1) + H+ + Malonyl-[acyl-carrier protein] -> 3-oxo-cis-myristol-7-eoyl-[acyl-carrier protein] + Acyl carrier protein + CO2  (cytosol)
   Genes: NP_266931.1

49. 3-oxoacyl-[acyl-carrier-protein] reductase (n-C14:1), EC 1.1.1.100
   3-oxo-cis-myristol-7-eoyl-[acyl-carrier protein] + H+ + Nicotinamide adenine dinucleotide phosphate - reduced -> (R)-3-hydroxy-cis-myristol-7-eoyl-[acyl-carrier protein] + Nicotinamide adenine dinucleotide phosphate  (cytosol)
   Genes: NP_266304.1 or NP_266930.1 or NP_266950.1 or NP_267685.1 or NP_267943.1

50. 3-hydroxyacyl-[acyl-carrier-protein] dehydratase (n-C14:1), EC 4.2.1.61
   (R)-3-hydroxy-cis-myristol-7-eoyl-[acyl-carrier protein] -> H2O + Trans-3-cis-7-myristoleoyl-[acyl-carrier protein]  (cytosol)
   Genes: NP_266721.1

51. Enoyl-[acyl-carrier-protein] reductase (NADH) (n-C14:1), EC 1.3.1.9
   H+ + Nicotinamide adenine dinucleotide - reduced + Trans-3-cis-7-myristoleoyl-[acyl-carrier protein] -> Nicotinamide adenine dinucleotide + Cis-tetradec-7-enoyl-[acyl-carrier protein] (n-C14:1)  (cytosol)
   Genes: NP_266722.1 or NP_267944.1

52. 3-oxoacyl-[acyl-carrier-protein] synthase (n-C16:1), EC 2.3.1.41
   H+ + Malonyl-[acyl-carrier protein] + Cis-tetradec-7-enoyl-[acyl-carrier protein] (n-C14:1) -> 3-oxo-cis-palm-9-eoyl-[acyl-carrier protein] + Acyl carrier protein + CO2  (cytosol)
   Genes: NP_266931.1

53. 3-oxoacyl-[acyl-carrier-protein] reductase (n-C16:1), EC 1.1.1.100
   3-oxo-cis-palm-9-eoyl-[acyl-carrier protein] + H+ + Nicotinamide adenine dinucleotide phosphate - reduced -> (R)-3-hydroxy-cis-palm-9-eoyl-[acyl-carrier protein] + Nicotinamide adenine dinucleotide phosphate  (cytosol)
   Genes: NP_266304.1 or NP_266930.1 or NP_266950.1 or NP_267685.1 or NP_267943.1

54. 3-hydroxyacyl-[acyl-carrier-protein] dehydratase (n-C16:1), EC 4.2.1.61
   (R)-3-hydroxy-cis-palm-9-eoyl-[acyl-carrier protein] -> H2O + Trans-3-cis-9-palmitoleoyl-[acyl-carrier protein]  (cytosol)
   Genes: NP_266721.1

55. Enoyl-[acyl-carrier-protein] reductase (NADH) (n-C16:1), EC 1.3.1.9
   H+ + Nicotinamide adenine dinucleotide - reduced + Trans-3-cis-9-palmitoleoyl-[acyl-carrier protein] -> Cis-hexadec-9-enoyl-[acyl-carrier protein] (n-C16:1) + Nicotinamide adenine dinucleotide  (cytosol)
   Genes: NP_266722.1 or NP_267944.1

56. Enoyl-[acyl-carrier-protein] reductase (NADPH) (n-C16:1), EC 1.3.1.10
   H+ + Nicotinamide adenine dinucleotide phosphate - reduced + Trans-3-cis-9-palmitoleoyl-[acyl-carrier protein] -> Cis-hexadec-9-enoyl-[acyl-carrier protein] (n-C16:1) + Nicotinamide adenine dinucleotide phosphate  (cytosol)
   Genes: NP_266722.1

57. Enoyl-[acyl-carrier-protein] reductase (NADPH) (n-C14:1), EC 1.3.1.10
   H+ + Nicotinamide adenine dinucleotide phosphate - reduced + Trans-3-cis-7-myristoleoyl-[acyl-carrier protein] -> Nicotinamide adenine dinucleotide phosphate + Cis-tetradec-7-enoyl-[acyl-carrier protein] (n-C14:1)  (cytosol)
   Genes: NP_266722.1

58. Enoyl-[acyl-carrier-protein] reductase (NADPH) (n-C12:1), EC 1.3.1.10
   H+ + Nicotinamide adenine dinucleotide phosphate - reduced + Trans-3-cis-5-dodecenoyl-[acyl-carrier protein] -> Cis-dodec-5-enoyl-[acyl-carrier protein] (n-C12:1) + Nicotinamide adenine dinucleotide phosphate  (cytosol)
   Genes: NP_266722.1

59. Enoyl-[acyl-carrier-protein] reductase (NADPH) (n-C8:0), EC 2.3.1.86
   H+ + Nicotinamide adenine dinucleotide phosphate - reduced + Trans-Oct-2-enoyl-[acyl-carrier protein] -> Nicotinamide adenine dinucleotide phosphate + Octanoyl-ACP (n-C8:0ACP)  (cytosol)
   Genes: NP_266722.1

60. Enoyl-[acyl-carrier-protein] reductase (NADPH) (n-C6:0), EC 2.3.1.86
   H+ + Nicotinamide adenine dinucleotide phosphate - reduced + Trans-Hex-2-enoyl-[acyl-carrier protein] -> Hexanoyl-ACP (n-C6:0ACP) + Nicotinamide adenine dinucleotide phosphate  (cytosol)
   Genes: NP_266722.1

61. Enoyl-[acyl-carrier-protein] reductase (NADPH) (n-C4:0), EC 2.3.1.86
   But-2-enoyl-[acyl-carrier protein] + H+ + Nicotinamide adenine dinucleotide phosphate - reduced -> Butyryl-ACP (n-C4:0ACP) + Nicotinamide adenine dinucleotide phosphate  (cytosol)
   Genes: NP_266722.1

62. D-alanine-D-alanine ligase (reversible), EC 6.3.2.4
   2 D-Alanine + ATP <-> ADP + D-Alanyl-D-alanine + H+ + Phosphate  (cytosol)
   Genes: NP_266497.1

63. UDP-N-acetylmuramoyl-L-alanyl-D-glutamyl-meso-2,6-diaminopimeloyl-D-alanyl-D-alanine synthetase, EC 6.3.2.10
   D-Alanyl-D-alanine + ATP + UDP-N-acetylmuramoyl-L-alanyl-D-gamma-glutamyl-meso-2,6-diaminopimelate -> ADP + H+ + Phosphate + UDP-N-acetylmuramoyl-L-alanyl-D-glutamyl-meso-2,6-diaminopimeloyl-D-alanyl-D-alanine  (cytosol)
   Genes: NP_266498.1

64. Phospho-N-acetylmuramoyl-pentapeptide-transferase (meso-2,6-diaminopimelate), EC 2.7.8.13
   Undecaprenyl phosphate + UDP-N-acetylmuramoyl-L-alanyl-D-glutamyl-meso-2,6-diaminopimeloyl-D-alanyl-D-alanine -> Undecaprenyl-diphospho-N-acetylmuramoyl-L-alanyl-D-glutamyl-meso-2,6-diaminopimeloyl-D-alanyl-D-alanine + UMP  (cytosol)
   Genes: NP_267024.1

65. UDP-N-acetylglucosamine-N-acetylmuramyl-(pentapeptide)pyrophosphoryl-undecaprenol N-acetylglucosamine transferase, EC 2.4.1.227
   UDP-N-acetyl-D-glucosamine + Undecaprenyl-diphospho-N-acetylmuramoyl-L-alanyl-D-glutamyl-meso-2,6-diaminopimeloyl-D-alanyl-D-alanine -> H+ + Undecaprenyl-diphospho-N-acetylmuramoyl-(N-acetylglucosamine)-L-ala-D-glu-meso-2,6-diaminopimeloyl-D-ala-D-ala + UDP  (cytosol)
   Genes: NP_267745.1

66. Fatty-acid-CoA thioesterase (octadecanoate), EC 3.1.2.2
   H2O + Stearoyl-CoA (n-C18:0CoA) -> Coenzyme A + H+ + Octadecanoate (n-C18:0)  (cytosol)

67. Fatty-acid-CoA ligase (tetradecenoate transport via vectoral Co-A coupling)
   ATP [cytosol] + Coenzyme A [cytosol] + H+ [periplasm] + Tetradecenoate (n-C14:1) [periplasm] -> AMP [cytosol] + H+ [cytosol] + Diphosphate [cytosol] + Tetradecenoyl-CoA (n-C14:1CoA) [cytosol]

68. Fatty-acid-CoA ligase (hexadecenoate transport via vectoral Co-A coupling)
   ATP [cytosol] + Coenzyme A [cytosol] + H+ [periplasm] + Hexadecenoate (n-C16:1) [periplasm] -> AMP [cytosol] + H+ [cytosol] + Hexadecenoyl-CoA (n-C16:1CoA) [cytosol] + Diphosphate [cytosol]

69. Fatty-acid-CoA thioesterase (hexadecenoate)
   H2O + Hexadecenoyl-CoA (n-C16:1CoA) -> Coenzyme A + H+ + Hexadecenoate (n-C16:1)  (cytosol)

70. Fatty-acid-CoA ligase (octadecenoate transport via vectoral Co-A coupling)
   ATP [cytosol] + Coenzyme A [cytosol] + H+ [periplasm] + Octadecenoate (n-C18:1) [periplasm] -> AMP [cytosol] + H+ [cytosol] + Octadecenoyl-CoA (n-C18:1CoA) [cytosol] + Diphosphate [cytosol]

71. Glucosamine-1-phosphate N-acetyltransferase, EC 2.3.1.157
   Acetyl-CoA + D-Glucosamine 1-phosphate -> N-Acetyl-D-glucosamine 1-phosphate + Coenzyme A + H+  (cytosol)
   Genes: NP_268040.1

72. UDP-N-acetylglucosamine diphosphorylase, EC 2.7.7.23
   N-Acetyl-D-glucosamine 1-phosphate + H+ + UTP -> Diphosphate + UDP-N-acetyl-D-glucosamine  (cytosol)
   Genes: NP_268040.1

73. UDP-N-acetylglucosamine 2-epimerase, EC 5.1.3.14
   UDP-N-acetyl-D-glucosamine <-> UDP-N-acetyl-D-mannosamine  (cytosol)
   Genes: NP_267422.1

74. UDP-N-acetylglucosamine 1-carboxyvinyltransferase, EC 2.5.1.7
   Phosphoenolpyruvate + UDP-N-acetyl-D-glucosamine -> Phosphate + UDP-N-acetyl-3-O-(1-carboxyvinyl)-D-glucosamine  (cytosol)
   Genes: NP_266468.1 or NP_266705.1

75. UDP-N-acetylenolpyruvoylglucosamine reductase, EC 1.3.1.98
   H+ + Nicotinamide adenine dinucleotide phosphate - reduced + UDP-N-acetyl-3-O-(1-carboxyvinyl)-D-glucosamine -> Nicotinamide adenine dinucleotide phosphate + UDP-N-acetylmuramate  (cytosol)
   Genes: NP_267318.1

76. UDP-N-acetylmuramoyl-L-alanine synthetase, EC 6.3.2.8
   L-Alanine + ATP + UDP-N-acetylmuramate -> ADP + H+ + Phosphate + UDP-N-acetylmuramoyl-L-alanine  (cytosol)
   Genes: NP_268197.2

77. UDP-N-acetylmuramoyl-L-alanyl-D-glutamate synthetase, EC 6.3.2.9
   ATP + D-Glutamate + UDP-N-acetylmuramoyl-L-alanine -> ADP + H+ + Phosphate + UDP-N-acetylmuramoyl-L-alanyl-D-glutamate  (cytosol)
   Genes: NP_267746.1

78. UDP-N-acetylmuramoyl-L-alanyl-D-glutamyl-meso-2,6-diaminopimelate synthetase, EC 6.3.2.13
   Meso-2,6-Diaminoheptanedioate + ATP + UDP-N-acetylmuramoyl-L-alanyl-D-glutamate -> ADP + H+ + Phosphate + UDP-N-acetylmuramoyl-L-alanyl-D-gamma-glutamyl-meso-2,6-diaminopimelate  (cytosol)
   Genes: NP_267262.1 or NP_267963.1

79. Alpha-D-glucose cytidylyltransferase, EC 2.7.7.33
   CTP + D-Glucose 1-phosphate + H+ <-> Diphosphate + CDP-glucose  (cytosol)

80. CDP glucose 4 6 dehydratase, EC 4.2.1.45
   CDP-glucose -> H2O + CDP-4-dehydro-6-deoxy-D-glucose  (cytosol)

81. CDP 4 dehydro 6 deoxyglucose reductase
   H+ + Nicotinamide adenine dinucleotide - reduced + CDP-4-dehydro-6-deoxy-D-glucose -> H2O + Nicotinamide adenine dinucleotide + CDP-4-dehydro-3-6-dideoxy-D-glucose  (cytosol)

82. CDP abequose synthase
   H+ + Nicotinamide adenine dinucleotide - reduced + CDP-4-dehydro-3-6-dideoxy-D-glucose -> Nicotinamide adenine dinucleotide + CDP-abequose  (cytosol)

83. Abequosyl transferase
   CDP-abequose + Undecaprenyl diphosphate galactose-rhamnose-mannose -> CDP + H+ + Undecaprenyl diphosphate galactose-rhamnose-mannose-abequose  (cytosol)

84. O-antigen Acetyl-Transferase
   Acetyl-CoA + Undecaprenyl diphosphate galactose-rhamnose-mannose-abequose -> Coenzyme A + Undecaprenyl diphosphate galactose-rhamnose-mannose-abequose-acetyl  (cytosol)

85. Glucose-1-phosphate thymidylyltransferase, EC 2.7.7.24
   DTTP + D-Glucose 1-phosphate + H+ -> DTDPglucose + Diphosphate  (cytosol)
   Genes: NP_266350.1 or NP_266358.1

86. DTDPglucose 4,6-dehydratase, EC 4.2.1.46
   DTDPglucose -> DTDP-4-dehydro-6-deoxy-D-glucose + H2O  (cytosol)
   Genes: NP_266354.1 or NP_266359.1

87. DTDP-4-dehydrorhamnose 3,5-epimerase, EC 5.1.3.13
   DTDP-4-dehydro-6-deoxy-D-glucose -> DTDP-4-dehydro-6-deoxy-L-mannose  (cytosol)
   Genes: NP_266352.1

88. DTDP-4-dehydrorhamnose reductase, EC 1.1.1.133
   DTDP-4-dehydro-6-deoxy-L-mannose + H+ + Nicotinamide adenine dinucleotide phosphate - reduced -> DTDP-L-rhamnose + Nicotinamide adenine dinucleotide phosphate  (cytosol)
   Genes: NP_266355.1

89. Rhamnosyl transferase
   DTDP-L-rhamnose + Undecaprenyl diphosphate galactose -> DTDP + H+ + Undecaprenyl diphosphate galactose-rhamnose  (cytosol)

90. Mannosyl transferase
   GDP-D-mannose + Undecaprenyl diphosphate galactose-rhamnose -> GDP + H+ + Undecaprenyl diphosphate galactose-rhamnose-mannose  (cytosol)

91. UTP-glucose-1-phosphate uridylyltransferase (irreversible), EC 2.7.7.9
   D-Glucose 1-phosphate + H+ + UTP -> Diphosphate + UDPglucose  (cytosol)
   Genes: NP_267495.1

92. Glutamine-fructose-6-phosphate transaminase, EC 2.6.1.16
   D-Fructose 6-phosphate + L-Glutamine -> D-Glucosamine 6-phosphate + L-Glutamate  (cytosol)
   Genes: NP_267162.1

93. Phosphoglucosamine mutase, EC 5.4.2.10
   D-Glucosamine 1-phosphate <-> D-Glucosamine 6-phosphate  (cytosol)
   Genes: NP_266580.1

94. Mannose-1-phosphate guanylyltransferase (GDP), EC 2.7.7.22
   GDP + H+ + D-Mannose 1-phosphate -> GDP-D-mannose + Phosphate  (cytosol)

95. Murein D,D-carboxypeptidase (murein5p3p) (periplasm), EC 3.4.16.4
   H2O + Two linked disacharide pentapeptide and tripeptide murein units (uncrosslinked, middle of chain) -> D-Alanine + Two linked disacharide tetrapeptide and tripeptide murein units (uncrosslinked, middle of chain)  (extracellular space)
   Genes: NP_268420.1

96. Myo-inositol 1-phosphatase, EC 3.1.3.25
   H2O + 1D-myo-Inositol 1-phosphate -> Myo-Inositol + Phosphate  (cytosol)
   Genes: NP_266704.2

97. Murein polymerizing transglycosylase
   2 Undecaprenyl-diphospho-N-acetylmuramoyl-(N-acetylglucosamine)-L-ala-D-glu-meso-2,6-diaminopimeloyl-D-ala-D-ala -> 2 H+ + Two linked disacharide pentapeptide murein units (uncrosslinked, middle of chain) + 2 Undecaprenyl diphosphate  (extracellular space)
   Genes: NP_268265.1

98. Murein crosslinking transpeptidase 1A:(A2pm->D-ala) (periplasm)
   Two linked disacharide pentapeptide murein units (uncrosslinked, middle of chain) -> D-Alanine + Two disacharide linked murein units, pentapeptide crosslinked tetrapeptide (A2pm->D-ala) (middle of chain)  (extracellular space)
   Genes: NP_268265.1

99. Murein D,D-carboxypeptidase (murein5px4p) (periplasm), EC 3.4.16.4
   H2O + Two disacharide linked murein units, pentapeptide crosslinked tetrapeptide (A2pm->D-ala) (middle of chain) -> D-Alanine + Two disacharide linked murein units, tetrapeptide corsslinked tetrapeptide (A2pm->D-ala) (middle of chain)  (extracellular space)
   Genes: NP_268420.1

100. Murein crosslinking transpeptidase 1B:(A2pm->A2pm) (periplasm)
   Two linked disacharide pentapeptide murein units (uncrosslinked, middle of chain) -> D-Alanyl-D-alanine + Two disacharide linked murein units, pentapeptide corsslinked tripeptide (A2pm->A2pm) (middle of chain)  (extracellular space)
   Genes: NP_268265.1

101. Murein D,D-carboxypeptidase (murein5p5p) (periplasm), EC 3.4.16.4
   H2O + Two linked disacharide pentapeptide murein units (uncrosslinked, middle of chain) -> D-Alanine + Two linked disacharide pentapeptide and tetrapeptide murein units (uncrosslinked, middle of chain)  (extracellular space)
   Genes: NP_268420.1

102. Murein D,D-carboxypeptidase (murein5p4p) (periplasm), EC 3.4.16.4
   H2O + Two linked disacharide pentapeptide and tetrapeptide murein units (uncrosslinked, middle of chain) -> D-Alanine + Two linked disacharide tetrapeptide murein units (uncrosslinked, middle of chain)  (extracellular space)
   Genes: NP_268420.1

103. Murein polymerizing transglycosylase 2 (three linked units)
   Two linked disacharide pentapeptide murein units (uncrosslinked, middle of chain) + Undecaprenyl-diphospho-N-acetylmuramoyl-(N-acetylglucosamine)-L-ala-D-glu-meso-2,6-diaminopimeloyl-D-ala-D-ala -> H+ + Three linked disacharide pentapeptide murein units (uncrosslinked, middle of chain) + Undecaprenyl diphosphate  (extracellular space)
   Genes: NP_268265.1

104. Murein crosslinking transpeptidase 1A:(A2pm->D-ala) (periplasm)
   Three linked disacharide pentapeptide murein units (uncrosslinked, middle of chain) -> 2 D-Alanine + Three disacharide linked murein units (pentapeptide crosslinked tetrapeptide (A2pm->D-ala) tetrapeptide corsslinked tetrapeptide (A2pm->D-ala)) (middle of chain)  (extracellular space)
   Genes: NP_268265.1

105. Murein D,D-carboxypeptidase (murein5px4px4p) (periplasm), EC 3.4.16.4
   H2O + Three disacharide linked murein units (pentapeptide crosslinked tetrapeptide (A2pm->D-ala) tetrapeptide corsslinked tetrapeptide (A2pm->D-ala)) (middle of chain) -> D-Alanine + Three disacharide linked murein units (tetrapeptide crosslinked tetrapeptide (A2pm->D-ala) & tetrapeptide corsslinked tetrapeptide (A2pm->D-ala)) (middle of chain)  (extracellular space)
   Genes: NP_268420.1

106. Undecaprenyl-diphosphatase (periplasm)
   H2O + Undecaprenyl diphosphate -> H+ + Phosphate + Undecaprenyl phosphate  (extracellular space)
   Genes: NP_268349.1

107. Undecaprenyl-diphosphatase
   H2O + Undecaprenyl diphosphate -> H+ + Phosphate + Undecaprenyl phosphate  (cytosol)
   Genes: NP_268349.1

108. Undecaprenol-phosphate galactosephosphotransferase
   2 H+ + Undecaprenyl phosphate + UDPgalactose -> UMP + Undecaprenyl diphosphate galactose  (cytosol)